Staphylococcus aureus subsp. aureus COL SEED model (ModelSEED/ProjectNotebooks): Glycolate, glyoxylate interconversions
Organism: Staphylococcus aureus subsp. aureus COL
5 reactions and 3 genes.

- NAD + Glycerate ⇌ NADH + H+ + Hydroxypyruvate in the cytosol. D-Glycerate:NADP+ 2-oxidoreductase (EC 1.1.1.26), encoded by (peg.1085) or (peg.2358).
- NADP + Glycerate ⇌ NADPH + H+ + Hydroxypyruvate in the cytosol. D-Glycerate:NADP+ 2-oxidoreductase (EC 1.1.1.79), encoded by (peg.1085) or (peg.2358).
- H2O + 2-Phosphoglycolate → Phosphate + H+ + Glycolate in the cytosol. 2-Phosphoglycolate phosphohydrolase (EC 3.1.3.18), encoded by peg.112.
- NAD + Glycolate ⇌ NADH + Glyoxalate + H+ in the cytosol. Glycolate:NAD+ oxidoreductase (EC 1.1.1.26), encoded by (peg.1085) or (peg.2358).
- NADP + Glycolate ⇌ NADPH + Glyoxalate + H+ in the cytosol. Glycolate:NADP+ oxidoreductase (EC 1.1.1.79), encoded by (peg.1085) or (peg.2358).